L-lysine biosynthesis VI in an organism or community that the file does not name
Subsystem of Core_model_1_0_0_alpha (Subasree514/Flux_Simulations), a genome-scale metabolic model of an organism or community that the file does not name. It holds 8 reactions.

- ATP + L-ASPARTATE => L-BETA-ASPARTYL-P + ADP in the plastid. ASPARTATEKIN-RXN:Aspartate kinase (EC 2.7.2.4), no gene assigned.
- L-BETA-ASPARTYL-P + H+ + NADPH => L-ASPARTATE-SEMIALDEHYDE + Pi + NADP in the plastid. ASPARTATE-SEMIALDEHYDE-DEHYDROGENASE-RXN:Aspartate-semialdehyde dehydrogenase (EC 1.2.1.11), no gene assigned.
- Pyruvate + L-ASPARTATE-SEMIALDEHYDE => 2-3-DIHYDRODIPICOLINATE + H+ + 2 H2O in the plastid. DIHYDRODIPICSYN-RXN:dihydrodipicolinate synthase (EC 4.2.1.52), no gene assigned.
- 2-3-DIHYDRODIPICOLINATE + H+ + NADPH => NADP + DELTA1-PIPERIDEINE-2-6-DICARBOXYLATE in the plastid. DIHYDROPICRED-RXN:Dihydrodipicolinate reductase (EC 1.3.1.26), no gene assigned.
- DELTA1-PIPERIDEINE-2-6-DICARBOXYLATE + H+ + H2O + L-Glutamate => LL-DIAMINOPIMELATE + 2-KETOGLUTARATE in the plastid. RXN-7737:NIL (EC 2.6.1.-), no gene assigned.
- LL-DIAMINOPIMELATE => MESO-DIAMINOPIMELATE in the plastid. DIAMINOPIMEPIM-RXN:Diaminopimelate epimerase (EC 5.1.1.7), no gene assigned.
- H+ + MESO-DIAMINOPIMELATE => L-Lysine + CARBON-DIOXIDE in the plastid. DIAMINOPIMDECARB-RXN:Diaminopimelate decarboxylase (EC 4.1.1.20), no gene assigned.
- H+ + NADH + 2-3-DIHYDRODIPICOLINATE => DELTA1-PIPERIDEINE-2-6-DICARBOXYLATE + NAD in the plastid. DIHYDROPICRED-RXN:Dihydrodipicolinate reductase (EC 1.3.1.26), no gene assigned.